R_gnavus (behzadk/ParaGEM): 4 hydroxyphenylacetate catabolism
Organism: an organism or community that the file does not name
7 reactions and 3 genes.
The model file names no subsystems; reactions are grouped by the subsystem or pathway that their identifiers have in BiGG, VMH, KEGG or MetaCyc, so a group may be only a fragment of its pathway.

1. 4 hydroxyphenylacetate 3 monooxygenase nadh, EC 1.14.14.9
   H+ + NADH + O2 + 4-Hydroxyphenylacetate => H2O + NAD+ + 3-4-Dihydroxyphenylacetate  (cytosol)

2. 3 4 dihydroxyphenylacetate 2 3 dioxygenase, EC 1.13.11.15
   O2 + 3-4-Dihydroxyphenylacetate => H+ + 2-Hydroxy-5-carboxymethylmuconate-Semialdehyde  (cytosol)

3. 4 carboxy 2 hydroxymuconate 6 semialdehyde dehydrogenase, EC 1.2.1.60
   H2O + NAD+ + 2-Hydroxy-5-carboxymethylmuconate-Semialdehyde => 2 H+ + NADH + 5-Carboxymethyl-2-hydroxymuconate  (cytosol)
   Genes: EDN78641_1

4. 5 carboxymethyl 2 hydroxymuconate delta isomerase, EC 5.3.3.10
   5-Carboxymethyl-2-hydroxymuconate => 5-Carboxy-2-oxohept-3-enedioate  (cytosol)

5. 5 carboxy 2 oxohept 3 enedioate decarboxylation
   H+ + 5-Carboxy-2-oxohept-3-enedioate => CO2 + 2-Hydroxyhepta-2-4-dienedioate  (cytosol)

6. 2hh24dd hydratase
   H2O + 2-Hydroxyhepta-2-4-dienedioate => 4-Hydroxy-2-ketopimelate  (cytosol)
   Genes: EDN77533_1

7. 4h2kpi Lyase, EC 4.1.2.52
   4-Hydroxy-2-ketopimelate => Pyruvate + Succinic semialdehyde  (cytosol)
   Genes: EDN77532_1

Genes: EDN77533_1, EDN77532_1, EDN78641_1